# Cardiolipin Biosynthesis CL(22:6(4Z,7Z,10Z,13Z,16Z,19Z)/18:2(9Z,12Z)/18:4(6Z,9Z,12Z,15Z)/16:1(9Z)) (SMP0325723)

Organism: Mus musculus
Category: Metabolite Pathway / Metabolic

## Description
Cardiolipin (CL) is an important component of the inner mitochondrial membrane where it constitutes about 20% of the total lipid composition. It is essential for the optimal function of numerous enzymes that are involved in mitochondrial energy metabolism (Wikipedia). Cardiolipin biosynthesis occurs mainly in the mitochondria, but there also exists an alternative synthesis route for CDP-diacylglycerol that takes place in the endoplasmic reticulum. This second route may supplement this pathway. All membrane-localized enzymes are coloured dark green in the image. First, dihydroxyacetone phosphate (or glycerone phosphate) from glycolysis is used by the cytosolic enzyme glycerol-3-phosphate dehydrogenase [NAD(+)] to synthesize sn-glycerol 3-phosphate. Second, the mitochondrial outer membrane enzyme glycerol-3-phosphate acyltransferase esterifies an acyl-group to the sn-1 position of sn-glycerol 3-phosphate to form 1-acyl-sn-glycerol 3-phosphate (lysophosphatidic acid or LPA). Third, the enzyme 1-acyl-sn-glycerol-3-phosphate acyltransferase converts LPA into phosphatidic acid (PA or 1,2-diacyl-sn-glycerol 3-phosphate) by esterifying an acyl-group to the sn-2 position of the glycerol backbone. PA is then transferred to the inner mitochondrial membrane to continue cardiolipin synthesis. Fourth, magnesium-dependent phosphatidate cytidylyltransferase catalyzes the conversion of PA into CDP-diacylglycerol. Fifth, CDP-diacylglycerol--glycerol-3-phosphate 3-phosphatidyltransferase synthesizes phosphatidylglycerophosphate (PGP). Sixth, phosphatidylglycerophosphatase and protein-tyrosine phosphatase dephosphorylates PGP to form phosphatidylglycerol (PG). Last, cardiolipin synthase catalyzes the synthesis of cardiolipin by transferring a phosphatidyl group from a second CDP-diacylglycerol to PG. It requires a divalent metal cation cofactor.

## Reactions among these elements
1. Dihydroxyacetone phosphate + NADH => Glycerol 3-phosphate + NAD; catalyst: Glycerol-3-phosphate dehydrogenase [NAD(+)], cytoplasmic (Gpd1)
2. Docosahexaenoyl-CoA + Glycerol 3-phosphate => Coenzyme A + LysoPA(22:6(4Z,7Z,10Z,13Z,16Z,19Z)/0:0); catalyst: Glycerol-3-phosphate acyltransferase (Gpam)
3. LysoPA(22:6(4Z,7Z,10Z,13Z,16Z,19Z)/0:0) + Linoleoyl-CoA => PA(22:6(4Z,7Z,10Z,13Z,16Z,19Z)/18:2(9Z,12Z)) + Coenzyme A; catalyst: 1-Acyl-sn-glycerol-3-phosphate acyltransferase epsilon (Agpat5)
4. Cytidine triphosphate + PA(22:6(4Z,7Z,10Z,13Z,16Z,19Z)/18:2(9Z,12Z)) => Pyrophosphate + CDP-DG(22:6(4Z,7Z,10Z,13Z,16Z,19Z)/18:2(9Z,12Z)); catalyst: Phosphatidate cytidylyltransferase 2 (Cds2)
5. CDP-DG(22:6(4Z,7Z,10Z,13Z,16Z,19Z)/18:2(9Z,12Z)) + Glycerol 3-phosphate => PGP(22:6(4Z,7Z,10Z,13Z,16Z,19Z)/18:2(9Z,12Z)) + Cytidine monophosphate; catalyst: CDP-diacylglycerol--glycerol-3-phosphate 3-phosphatidyltransferase, mitochondrial (Pgs1)

## Proteins
Glycerol-3-phosphate dehydrogenase [NAD(+)], cytoplasmic (Gpd1, P13707); Glycerol-3-phosphate dehydrogenase [NAD(+)], cytoplasmic (Gpd1, Q5DTS5); 1-Acyl-sn-glycerol-3-phosphate acyltransferase epsilon (Agpat5, Q9D1E8); 1-acyl-sn-glycerol-3-phosphate acyltransferase epsilon (Agpat5, Q8CGN6); Phosphatidate cytidylyltransferase 2 (Cds2, Q99L43); Phosphatidate cytidylyltransferase 2 (Cds2, Q6NSU1); CDP-diacylglycerol--glycerol-3-phosphate 3-phosphatidyltransferase, mitochondrial (Pgs1, Q8BHF7); CDP-diacylglycerol--glycerol-3-phosphate 3-phosphatidyltransferase, mitochondrial (Pgs1, Q8R4R7); Phosphatidylglycerophosphatase and protein-tyrosine phosphatase 1 (Ptpmt1, Q66GT5); Phosphatidylglycerophosphatase and protein-tyrosine phosphatase 1 (Ptpmt1, Q9D622); Glycerol-3-phosphate acyltransferase; Cardiolipin synthase

## Genes in the diagram
Gpam, Crls1

## Metabolites
CDP-DG(22:6(4Z,7Z,10Z,13Z,16Z,19Z)/18:2(9Z,12Z)); Coenzyme A; Cytidine monophosphate; Cytidine triphosphate; Dihydroxyacetone phosphate; Docosahexaenoyl-CoA; Glycerol 3-phosphate; Hydrogen Ion; Linoleoyl-CoA; LysoPA(22:6(4Z,7Z,10Z,13Z,16Z,19Z)/0:0); NAD; NADH; PA(22:6(4Z,7Z,10Z,13Z,16Z,19Z)/18:2(9Z,12Z)); PG(16:0/16:0); PGP(22:6(4Z,7Z,10Z,13Z,16Z,19Z)/18:2(9Z,12Z)); Phosphate; Pyrophosphate; Water

## References
PMID 3027100, PMID 3755721, PMID 3015943, PMID 1721057, PMID 16682971, PMID 16141072